Lactobacillus plantarum subsp. plantarum strain wikim18 (Tjmoutinho/Lactobacillus): Pentose phosphate pathway
Organism: Lactiplantibacillus plantarum subsp. plantarum
13 reactions and 19 genes.
The model file names no subsystems; reactions are grouped by the subsystem or pathway that their identifiers have in BiGG, VMH, KEGG or MetaCyc, so a group may be only a fragment of its pathway.

reaction | equation | compartment | EC | gene rule | PMID
rxn00772_c: ATP:D-ribose 5-phosphotransferase | ATP + D-Ribose <-> ADP + H+ + ribose-5-phosphate | cytosol | 2.7.1.15 | 337330_._6_._peg_._1956 or 337330_._6_._peg_._2749 | -
rxn00770_c: ATP:D-ribose-5-phosphate diphosphotransferase | ATP + ribose-5-phosphate <-> AMP + H+ + PRPP | cytosol | 2.7.6.1 | 337330_._6_._peg_._1400 or 337330_._6_._peg_._2476 or 337330_._6_._peg_._3282 | -
rxn01200_c: Sedoheptulose-7-phosphate:D-glyceraldehyde-3-phosphate glycolaldehyde transferase | Glyceraldehyde3-phosphate + Sedoheptulose7-phosphate <-> ribose-5-phosphate + D-Xylulose5-phosphate | cytosol | 2.2.1.1 | 337330_._6_._peg_._395 | -
rxn00778_c: D-Ribose 1,5-phosphomutase | Ribose 1-phosphate <-> ribose-5-phosphate | cytosol | 5.4.2.2, 5.4.2.7 | 337330_._6_._peg_._2061 or 337330_._6_._peg_._515 | -
rxn01116_c: D-Ribulose-5-phosphate 3-epimerase | D-Ribulose5-phosphate <-> D-Xylulose5-phosphate | cytosol | 5.1.3.1 | 337330_._6_._peg_._938 or 337330_._6_._peg_._3160 | -
rxn01187_c: D-Xylulose 5-phosphate D-glyceraldehyde-3-phosphate-lyase (adding phosphate; acetyl-phosphate-forming) | Phosphate + D-Xylulose5-phosphate -> H2O + Glyceraldehyde3-phosphate + Acetylphosphate | cytosol | 4.1.2.22, 4.1.2.9 | 337330_._6_._peg_._733 | -
rxn03884_c: 2-dehydro-3-deoxy-D-gluconate-6-phosphate D-glyceraldehyde-3-phosphate-lyase | 2-Keto-3-deoxy-6-phosphogluconate <-> Pyruvate + Glyceraldehyde3-phosphate | cytosol | 4.1.2.-, 4.1.2.14 | 337330_._6_._peg_._1997 and 337330_._6_._peg_._1997 | -
rxn01123_c: ATP:2-dehydro-3-deoxy-D-gluconate 6-phosphotransferase | ATP + 2-keto-3-deoxygluconate <-> ADP + H+ + 2-Keto-3-deoxy-6-phosphogluconate | cytosol | 2.7.1.178, 2.7.1.45 | 337330_._6_._peg_._555 | -
rxn01987_c: Deoxyribokinase | ADP + H+ + deoxyribose-5-phosphate <-> ATP + Thyminose | cytosol | 2.7.1.15 | 337330_._6_._peg_._1956 or 337330_._6_._peg_._2749 | -
rxn01275_c: ATP:D-Gluconate 6-phosphotransferase | ATP + GLCN <-> ADP + H+ + 6-Phospho-D-gluconate | cytosol | 2.7.1.12 | (337330_._6_._peg_._1316 or 337330_._6_._peg_._1317) or (337330_._6_._peg_._1316 or 337330_._6_._peg_._1317) | -
rxn01115_c: 6-Phospho-D-gluconate:NADP+ 2-oxidoreductase (decarboxylating) | NADP + 6-Phospho-D-gluconate -> NADPH + CO2 + D-Ribulose5-phosphate | cytosol | 1.1.1.351, 1.1.1.44 | 337330_._6_._peg_._1315 or 337330_._6_._peg_._867 | -
rxn01975_c: beta-D-Glucose-6-phosphate:NADP+ 1-oxoreductase | NADP + beta-D-Glucose 6-phosphate <-> NADPH + H+ + 6-phospho-D-glucono-1-5-lactone | cytosol | 1.1.1.49 | 337330_._6_._peg_._715 | -
rxn01476_c: 6-Phospho-D-glucono-1,5-lactone lactonohydrolase | H2O + 6-phospho-D-glucono-1-5-lactone -> H+ + 6-Phospho-D-gluconate | cytosol | 3.1.1.31 | 337330_._6_._peg_._1443 | -